774.13 (emmamglass/PATHGENN): Chloroalkane and chloroalkene degradation
Organism: Bartonella bacilliformis
4 reactions and 3 genes.
The model file names no subsystems; reactions are grouped by the subsystem or pathway that their identifiers have in BiGG, VMH, KEGG or MetaCyc, so a group may be only a fragment of its pathway.
The model names genes by KEGG entries, such as bbk:BARBAKC583_0289. These are probably homologs, not this organism's own genes.

reaction | equation | compartment | EC | gene rule | PMID
rxn03598_c: Chloroacetaldehyde:NAD+ oxidoreductase | 2-Chloroethanal + H2O + NAD <=> Chloroacetic acid + NADH + 2 H+ | cytosol | 1.2.1.-, 1.2.1.3 | bbk:BARBAKC583_0289 | -
rxn06926_c: Reduced Ferredoxin:Acetylene Oxidoreductase (Atp-Hydrolysing) | Ethyne + H2O + ATP + H+ + Reducedferredoxin <=> Ethylene + ADP + Phosphate + Oxidizedferredoxin | cytosol | 1.18.6.1 | mfi:DSM1535_2061 | -
rxn14089_c: cis-3-Chloro-2-propene-1-ol:NAD+ oxidoreductase | cis-3-Chloro-2-propene-1-ol + NAD <=> NADH + H+ + cis-3-Chloroallyl aldehyde | cytosol | 1.1.1.1 | bqu:BQ05280 | -
rxn06890_c: rxn06890 | cis-3-Chloroallyl aldehyde + H2O => cis-3-Chloroacrylic acid + 3 H+ | cytosol | 1.2.1.3 | bbk:BARBAKC583_0289 | -

Genes: bbk:BARBAKC583_0289, mfi:DSM1535_2061, bqu:BQ05280